Toluene degradation in an organism or community that the file does not name
Subsystem of HOT1A3_Union_nogap_model_SEED_model (wosnat/HOT1A3-model), a genome-scale metabolic model of an organism or community that the file does not name. It holds 8 reactions and 13 genes.
The model file names no subsystems; reactions are grouped by the subsystem or pathway that their identifiers have in BiGG, VMH, KEGG or MetaCyc, so a group may be only a fragment of its pathway.

reaction | equation | compartment | EC | gene rule | PMID
4-Hydroxybenzaldehyde:NADP+ oxidoreductase | H2O + NADP + p-Hydroxybenzaldehyde <-> NADPH + 2 H+ + 4-Hydroxybenzoate | cytosol_0 | 1.2.1.7 | ACZ81_RS03940 | -
benzaldehyde:NADP+ oxidoreductase | H2O + NADP + Benzaldehyde <-> NADPH + 2 H+ + Benzoate | cytosol_0 | 1.2.1.7 | ACZ81_RS03940 | -
3-hydroxybenzaldehyde:NADP+ oxidoreductase | H2O + NADP + 3-Hydroxybenzaldehyde <-> NADPH + 2 H+ + 3-Hydroxybenzoate | cytosol_0 | 1.2.1.7 | ACZ81_RS03940 | -
rxn03878 | H2O + E-Phenylitaconyl-CoA <-> (Hydroxymethylphenyl)succinyl-CoA | cytosol_0 | 4.2.1.- | ACZ81_RS00075 | -
(3S)-3-Hydroxyacyl-CoA:NAD+ oxidoreductase | NAD + (Hydroxymethylphenyl)succinyl-CoA <-> NADH + H+ + Benzoylsuccinyl-CoA | cytosol_0 | 1.1.1.35 | ACZ81_RS06160 or ACZ81_RS08650 or ACZ81_RS09365 | -
rxn03867 | CoA + Benzoylsuccinyl-CoA <-> H+ + Succinyl-CoA + Benzoyl-CoA | cytosol_0 | 2.3.1.-, 2.3.1.M17 | ACZ81_RS05380 or ACZ81_RS13790 or ACZ81_RS04785 or ACZ81_RS13925 or ACZ81_RS10455 or ACZ81_RS05590 | -
4-formylbenzenesulfonate:NAD+ oxidoreductase | H2O + NAD + 4-Sulfobenzaldehyde <-> NADH + 2 H+ + 4-Sulfobenzoate | cytosol_0 | 1.2.1.62 | ACZ81_RS07220 | -
4-Carboxymethyl-4-methylbut-2-en-1,4-olide methylmutase | 4-Methylmuconolactone <-> 3-Methylmuconolactone | cytosol_0 | 5.4.99.14 | ACZ81_RS02310 | -

Genes: ACZ81_RS05380, ACZ81_RS13790, ACZ81_RS04785, ACZ81_RS13925, ACZ81_RS10455, ACZ81_RS05590, ACZ81_RS03940, ACZ81_RS06160, ACZ81_RS08650, ACZ81_RS09365, ACZ81_RS00075, ACZ81_RS07220, ACZ81_RS02310